Pathway: Biosynthesis of nucleotide sugars - Candidatus Purcelliella pentastirinorum
KEGG pathway ppet01250
Organism: Candidatus Purcelliella pentastirinorum (Prokaryotes > Bacteria > Enterobacteria > Purcelliella)
Projected from a reference pathway through KEGG orthologs, so not all of it need apply to this organism.
Class: Pathway map

## UDP-MurNAc biosynthesis, Fru-6P => UDP-MurNAc (module M00995, partly present)
Step 1: D-Fructose 6-phosphate => D-Glucosamine 6-phosphate. L-Glutamine + D-Fructose 6-phosphate <=> L-Glutamate + D-Glucosamine 6-phosphate (R00768, EC 2.6.1.16). Catalysed by glutamine---fructose-6-phosphate transaminase (isomerizing): C9I82_244.
Step 2: D-Glucosamine 6-phosphate => alpha-D-Glucosamine 1-phosphate. Reaction R02060. No gene is listed for this step.
Step 3: alpha-D-Glucosamine 1-phosphate => N-Acetyl-alpha-D-glucosamine 1-phosphate. Acetyl-CoA + alpha-D-Glucosamine 1-phosphate <=> CoA + N-Acetyl-alpha-D-glucosamine 1-phosphate (R05332, EC 2.3.1.157). Catalysed by bifunctional UDP-N-acetylglucosamine pyrophosphorylase / glucosamine-1-phosphate N-acetyltransferase: C9I82_243.
Step 4: N-Acetyl-alpha-D-glucosamine 1-phosphate => UDP-N-acetyl-alpha-D-glucosamine. UTP + N-Acetyl-alpha-D-glucosamine 1-phosphate <=> Diphosphate + UDP-N-acetyl-alpha-D-glucosamine (R00416, EC 2.7.7.23). Catalysed by bifunctional UDP-N-acetylglucosamine pyrophosphorylase / glucosamine-1-phosphate N-acetyltransferase: C9I82_243.
Step 5: UDP-N-acetyl-alpha-D-glucosamine => UDP-N-acetyl-3-(1-carboxyvinyl)-D-glucosamine. Phosphoenolpyruvate + UDP-N-acetyl-alpha-D-glucosamine <=> UDP-N-acetyl-3-(1-carboxyvinyl)-D-glucosamine + Orthophosphate (R00660, EC 2.5.1.7). Catalysed by UDP-N-acetylglucosamine 1-carboxyvinyltransferase: C9I82_010.
Step 6: UDP-N-acetyl-3-(1-carboxyvinyl)-D-glucosamine => UDP-N-acetylmuramate. UDP-N-acetylmuramate + NAD+ <=> UDP-N-acetyl-3-(1-carboxyvinyl)-D-glucosamine + NADH + H+ (R03191, EC 1.3.1.98). Catalysed by UDP-N-acetylmuramate dehydrogenase: C9I82_338. Alternatively: UDP-N-acetylmuramate + NADP+ <=> UDP-N-acetyl-3-(1-carboxyvinyl)-D-glucosamine + NADPH + H+ (R03192, EC 1.3.1.98). Catalysed by UDP-N-acetylmuramate dehydrogenase: C9I82_338.

## ADP-LDmanHep biosynthesis, sedoheptulose-7P => ADP-LDmanHep (module M00064, partly present)
Step 1: Sedoheptulose 7-phosphate <=> D-glycero-beta-D-manno-Heptose 7-phosphate (R05645, EC 5.3.1.28). Catalysed by D-sedoheptulose 7-phosphate isomerase: C9I82_224.
Step 2: D-glycero-beta-D-manno-Heptose 7-phosphate => D-glycero-beta-D-manno-Heptose 1,7-bisphosphate. ATP + D-glycero-beta-D-manno-Heptose 7-phosphate <=> ADP + D-glycero-beta-D-manno-Heptose 1,7-bisphosphate (R05646, EC 2.7.1.167). Catalysed by D-beta-D-heptose 7-phosphate kinase / D-beta-D-heptose 1-phosphate adenosyltransferase: C9I82_239.
Step 3: D-glycero-beta-D-manno-Heptose 1,7-bisphosphate => D-glycero-beta-D-manno-Heptose 1-phosphate. Reaction R05647. No gene is listed for this step.
Step 4: D-glycero-beta-D-manno-Heptose 1-phosphate => ADP-D-glycero-beta-D-manno-heptose. ATP + D-glycero-beta-D-manno-Heptose 1-phosphate <=> Diphosphate + ADP-D-glycero-beta-D-manno-heptose (R05644, EC 2.7.7.70). Catalysed by D-beta-D-heptose 7-phosphate kinase / D-beta-D-heptose 1-phosphate adenosyltransferase: C9I82_239.
Step 5: ADP-D-glycero-beta-D-manno-heptose => ADP-L-glycero-beta-D-manno-heptose. Reaction R05176. No gene is listed for this step.

## Further reactions
3-Deoxy-D-manno-octulosonate 8-phosphate => 3-Deoxy-D-manno-octulosonate. 3-Deoxy-D-manno-octulosonate 8-phosphate + H2O <=> 3-Deoxy-D-manno-octulosonate + Orthophosphate (R03350, EC 3.1.3.45). Catalysed by 3-deoxy-D-manno-octulosonate 8-phosphate phosphatase (KDO 8-P phosphatase): C9I82_008.
Sedoheptulose 7-phosphate <=> D-glycero-alpha-D-manno-Heptose 7-phosphate (R09769, EC 5.3.1.28). Catalysed by D-sedoheptulose 7-phosphate isomerase: C9I82_224.
